Pantothenate and CoA biosynthesis in Methylophaga nitratireducenticrescens
Subsystem of KBase model GCF_000260985.3, a genome-scale metabolic model of Methylophaga nitratireducenticrescens. It holds 11 reactions and 9 genes.
The model file names no subsystems; reactions are grouped by the subsystem or pathway that their identifiers have in BiGG, VMH, KEGG or MetaCyc, so a group may be only a fragment of its pathway.

1. CoA:apo-[acyl-carrier-protein] pantetheinephosphotransferase, EC 2.7.8.-, 2.7.8.7
   CoA + apo-ACP <=> Adenosine 3-5-bisphosphate + ACP  (cytosol)
   Genes: Q7A_RS06695
   KEGG R01625

2. ATP:pantothenate 4'-phosphotransferase, EC 2.7.1.33
   ATP + PAN <=> ADP + H+ + 4-phosphopantothenate  (cytosol)
   Genes: Q7A_RS06080
   KEGG R03018

3. (R)-4'-Phosphopantothenate:L-cysteine ligase, EC 6.3.2.5
   CTP + L-Cysteine + 4-phosphopantothenate => PPi + CMP + 2 H+ + (R)-4'-Phosphopantothenoyl-L-cysteine  (cytosol)
   Genes: Q7A_RS11760
   KEGG R04231

4. N-[(R)-4'-Phosphopantothenoyl]-L-cysteine carboxy-lyase, EC 4.1.1.36
   H+ + (R)-4'-Phosphopantothenoyl-L-cysteine => CO2 + Phosphopantetheine  (cytosol)
   Genes: Q7A_RS11760
   KEGG R03269

5. ATP:pantetheine-4'-phosphate adenylyltransferase, EC 2.7.7.3
   ATP + Phosphopantetheine <=> PPi + Dephospho-CoA  (cytosol)
   Genes: Q7A_RS06160
   KEGG R03035

6. ATP:dephospho-CoA 3'-phosphotransferase, EC 2.7.1.24
   ATP + Dephospho-CoA => ADP + CoA + H+  (cytosol)
   Genes: Q7A_RS03005
   KEGG R00130

7. (R)-4'-Phosphopantothenate:L-cysteine ligase, EC 6.3.2.5, 6.3.2.51
   ATP + L-Cysteine + 4-phosphopantothenate => PPi + AMP + 2 H+ + (R)-4'-Phosphopantothenoyl-L-cysteine  (cytosol)
   Genes: Q7A_RS11760
   KEGG R04230

8. (R)-Pantoate:NADP+ 2-oxidoreductase, EC 1.1.1.169
   NADP + Pantoate <=> NADPH + H+ + 2-Dehydropantoate  (cytosol)
   Genes: Q7A_RS09905
   KEGG R02472

9. 5,10-Methylenetetrahydrofolate:3-methyl-2-oxobutanoate hydroxymethyltransferase, EC 2.1.2.11
   H2O + 3-Methyl-2-oxobutanoate + 5-10-Methylenetetrahydrofolate <=> Tetrahydrofolate + 2-Dehydropantoate  (cytosol)
   Genes: Q7A_RS11005
   KEGG R01226

10. 2,3-Dihydroxy-3-methylbutanoate:NADP+ oxidoreductase (isomerizing), EC 1.1.1.86
   NADPH + H+ + ALCTT <=> NADP + 2,3-Dihydroxy-isovalerate  (cytosol)
   Genes: Q7A_RS09905
   KEGG R03051

11. 2,3-Dihydroxy-3-methylbutanoate hydro-lyase, EC 4.2.1.9
   2,3-Dihydroxy-isovalerate => H2O + 3-Methyl-2-oxobutanoate  (cytosol)
   Genes: Q7A_RS03975 and Q7A_RS00140
   KEGG R01209

Genes: Q7A_RS11760, Q7A_RS03975, Q7A_RS00140, Q7A_RS03005, Q7A_RS06160, Q7A_RS06695, Q7A_RS06080, Q7A_RS09905, Q7A_RS11005